# Biosynthesis of cofactors - Oerskovia sp. KBS0722
KEGG pathway oek01240
Organism: Oerskovia sp. KBS0722 (Prokaryotes > Bacteria > Actinomycetota > Oerskovia)
Genes are placed on KEGG's reference pathway by orthology. The organism may not use every step.
Class: Pathway map

[Heme biosynthesis, bacteria, glutamyl-tRNA => coproporphyrin III => heme (module M00926, complete in this genome)]
(1) L-Glutamyl-tRNA(Glu) => (S)-4-Amino-5-oxopentanoate. L-Glutamyl-tRNA(Glu) + NADPH + H+ <=> (S)-4-Amino-5-oxopentanoate + tRNA(Glu) + NADP+ (R04109, EC 1.2.1.70). Catalysed by glutamyl-tRNA reductase: FFI11_002205.
(2) (S)-4-Amino-5-oxopentanoate => 5-Aminolevulinate. 5-Aminolevulinate <=> (S)-4-Amino-5-oxopentanoate (R02272, EC 5.4.3.8). Catalysed by glutamate-1-semialdehyde 2,1-aminomutase: hemL (FFI11_002235).
(3) 5-Aminolevulinate => Porphobilinogen. 2 5-Aminolevulinate <=> Porphobilinogen + 2 H2O (R00036, EC 4.2.1.24). Catalysed by porphobilinogen synthase: hemB (FFI11_002230).
(4) Porphobilinogen => Hydroxymethylbilane. 4 Porphobilinogen + H2O <=> Hydroxymethylbilane + 4 Ammonia (R00084, EC 2.5.1.61). Catalysed by hydroxymethylbilane synthase: hemC (FFI11_002220).
(5) Hydroxymethylbilane => Uroporphyrinogen III. Hydroxymethylbilane <=> Uroporphyrinogen III + H2O (R03165, EC 4.2.1.75). Catalysed by uroporphyrinogen-III synthase: FFI11_002225.
(6) Uroporphyrinogen III => Coproporphyrinogen III. Uroporphyrinogen III <=> Coproporphyrinogen III + 4 CO2 (R03197, EC 4.1.1.37). Catalysed by uroporphyrinogen decarboxylase: hemE (FFI11_002210).
(7) Coproporphyrinogen III => Coproporphyrin III. Coproporphyrinogen III + 3 Oxygen <=> Coproporphyrin III + 3 Hydrogen peroxide (R04178, EC 1.3.3.15). Catalysed by protoporphyrinogen/coproporphyrinogen III oxidase: FFI11_002215.
(8) Coproporphyrin III => Fe-coproporphyrin III. Fe-coproporphyrin III + 2 H+ <=> Coproporphyrin III + Fe2+ (R11329, EC 4.99.1.9). Catalysed by protoporphyrin/coproporphyrin ferrochelatase: FFI11_018335.
(9) Fe-coproporphyrin III => Heme. Fe-coproporphyrin III + 2 Hydrogen peroxide <=> Heme + 2 CO2 + 4 H2O (R11522, EC 1.3.98.5). Catalysed by hydrogen peroxide-dependent heme synthase: FFI11_018330.

[Siroheme biosynthesis, glutamyl-tRNA => siroheme (module M00846, complete in this genome)]
(1) L-Glutamyl-tRNA(Glu) => (S)-4-Amino-5-oxopentanoate. Reaction R04109 (FFI11_002205), as in step 1 of module M00926.
(2) (S)-4-Amino-5-oxopentanoate => 5-Aminolevulinate. Reaction R02272 (hemL), as in step 2 of module M00926.
(3) 5-Aminolevulinate => Porphobilinogen. Reaction R00036 (hemB), as in step 3 of module M00926.
(4) Porphobilinogen => Hydroxymethylbilane. Reaction R00084 (hemC), as in step 4 of module M00926.
(5) Hydroxymethylbilane => Uroporphyrinogen III. Reaction R03165 (FFI11_002225), as in step 5 of module M00926.
(6) Uroporphyrinogen III => Precorrin 2. 2 S-Adenosyl-L-methionine + Uroporphyrinogen III <=> 2 S-Adenosyl-L-homocysteine + Precorrin 2 (R03194, EC 2.1.1.107). Catalysed by uroporphyrin-III C-methyltransferase / precorrin-2 dehydrogenase / sirohydrochlorin ferrochelatase: cobA (FFI11_009050).
(7) Precorrin 2 => Sirohydrochlorin. Precorrin 2 + NAD+ <=> Sirohydrochlorin + NADH + H+ (R03947, EC 1.3.1.76). Catalysed by uroporphyrin-III C-methyltransferase / precorrin-2 dehydrogenase / sirohydrochlorin ferrochelatase: cobA.
(8) Sirohydrochlorin => Siroheme. Siroheme + 2 H+ <=> Fe2+ + Sirohydrochlorin (R02864, EC 4.99.1.4). Catalysed by uroporphyrin-III C-methyltransferase / precorrin-2 dehydrogenase / sirohydrochlorin ferrochelatase: cobA.

[Pyrimidine ribonucleotide biosynthesis, UMP => UDP/UTP,CDP/CTP (module M00052, complete in this genome)]
(1) UMP <=> UDP. ATP + UMP <=> ADP + UDP (R00158, EC 2.7.4.22). Catalysed by uridylate kinase: FFI11_011190.
(2) UDP <=> UTP. ATP + UDP <=> ADP + UTP (R00156, EC 2.7.4.6). Catalysed by nucleoside-diphosphate kinase: FFI11_011065.
(3) UTP => CTP. ATP + UTP + Ammonia <=> ADP + Orthophosphate + CTP (R00571, EC 6.3.4.2). Catalysed by CTP synthase: FFI11_012085. Alternatively: ATP + UTP + L-Glutamine + H2O <=> ADP + Orthophosphate + CTP + L-Glutamate (R00573, EC 6.3.4.2). Catalysed by CTP synthase: FFI11_012085.
(4) CTP <=> CDP. ATP + CDP <=> ADP + CTP (R00570, EC 2.7.4.6). Catalysed by nucleoside-diphosphate kinase: FFI11_011065.

[NAD biosynthesis, aspartate => quinolinate => NAD (module M00115, complete in this genome)]
(1) L-Aspartate => Iminoaspartate. L-Aspartate + Oxygen <=> Iminoaspartate + Hydrogen peroxide (R00481, EC 1.4.3.16). Catalysed by L-aspartate oxidase: FFI11_000475.
(2) Iminoaspartate => Quinolinate. Quinolinate + 2 H2O + Orthophosphate <=> Iminoaspartate + Glycerone phosphate (R04292, EC 2.5.1.72). Catalysed by quinolinate synthase: nadA (FFI11_014785).
(3) Quinolinate => Nicotinate D-ribonucleotide. Nicotinate D-ribonucleotide + Diphosphate + CO2 <=> Quinolinate + 5-Phospho-alpha-D-ribose 1-diphosphate (R03348, EC 2.4.2.19). Catalysed by nicotinate-nucleotide pyrophosphorylase (carboxylating): nadC (FFI11_000470).
(4) Nicotinate D-ribonucleotide => Deamino-NAD+. ATP + Nicotinate D-ribonucleotide <=> Diphosphate + Deamino-NAD+ (R03005, EC 2.7.7.18). Catalysed by nicotinate-nucleotide adenylyltransferase: FFI11_016080.
(5) Deamino-NAD+ => NAD+. ATP + Deamino-NAD+ + L-Glutamine + H2O <=> AMP + Diphosphate + NAD+ + L-Glutamate (R00257, EC 6.3.5.1). Catalysed by NAD+ synthase (glutamine-hydrolysing): FFI11_015240.

[Pantothenate biosynthesis, valine/L-aspartate => pantothenate (module M00119, complete in this genome)]
(1) L-Valine <=> 3-Methyl-2-oxobutanoic acid. L-Valine + 2-Oxoglutarate <=> 3-Methyl-2-oxobutanoic acid + L-Glutamate (R01214, EC 2.6.1.42). Catalysed by branched-chain amino acid aminotransferase: FFI11_014235, FFI11_017085.
(2) 3-Methyl-2-oxobutanoic acid => 2-Dehydropantoate. 5,10-Methylenetetrahydrofolate + 3-Methyl-2-oxobutanoic acid + H2O <=> Tetrahydrofolate + 2-Dehydropantoate (R01226, EC 2.1.2.11). Catalysed by 3-methyl-2-oxobutanoate hydroxymethyltransferase: panB (FFI11_015245).
(3) 2-Dehydropantoate => (R)-Pantoate. (R)-Pantoate + NADP+ <=> 2-Dehydropantoate + NADPH + H+ (R02472, EC 1.1.1.169). Catalysed by 2-dehydropantoate 2-reductase: FFI11_012350.
(4) New starting compound: L-Aspartate => beta-Alanine. L-Aspartate <=> beta-Alanine + CO2 (R00489, EC 4.1.1.11). Catalysed by aspartate 1-decarboxylase: FFI11_000480.
(5) (R)-Pantoate + beta-Alanine => Pantothenate. ATP + (R)-Pantoate + beta-Alanine <=> AMP + Diphosphate + Pantothenate (R02473, EC 6.3.2.1). Catalysed by pantoate--beta-alanine ligase: FFI11_000485.

[Coenzyme A biosynthesis, pantothenate => CoA (module M00120, complete in this genome)]
(1) Pantothenate => D-4'-Phosphopantothenate. ATP + Pantothenate <=> ADP + D-4'-Phosphopantothenate (R03018, EC 2.7.1.33). Catalysed by type I pantothenate kinase: FFI11_008790.
(2) D-4'-Phosphopantothenate => (R)-4'-Phosphopantothenoyl-L-cysteine. CTP + D-4'-Phosphopantothenate + L-Cysteine <=> CMP + Diphosphate + (R)-4'-Phosphopantothenoyl-L-cysteine (R04231, EC 6.3.2.5). Catalysed by phosphopantothenoylcysteine decarboxylase / phosphopantothenate---cysteine ligase: coaBC (FFI11_013790).
(3) (R)-4'-Phosphopantothenoyl-L-cysteine => Pantetheine 4'-phosphate. (R)-4'-Phosphopantothenoyl-L-cysteine <=> Pantetheine 4'-phosphate + CO2 (R03269, EC 4.1.1.36). Catalysed by phosphopantothenoylcysteine decarboxylase / phosphopantothenate---cysteine ligase: coaBC.
(4) Pantetheine 4'-phosphate => Dephospho-CoA. ATP + Pantetheine 4'-phosphate <=> Diphosphate + Dephospho-CoA (R03035, EC 2.7.7.3). Catalysed by pantetheine-phosphate adenylyltransferase: coaD (FFI11_010195).
(5) Dephospho-CoA => CoA. ATP + Dephospho-CoA <=> ADP + CoA (R00130, EC 2.7.1.24). Catalysed by dephospho-CoA kinase: FFI11_012985.

[Adenine ribonucleotide biosynthesis, IMP => ADP,ATP (module M00049, complete in this genome)]
(1) IMP => N6-(1,2-Dicarboxyethyl)-AMP. GTP + IMP + L-Aspartate <=> GDP + Orthophosphate + N6-(1,2-Dicarboxyethyl)-AMP (R01135, EC 6.3.4.4). Catalysed by adenylosuccinate synthase: FFI11_005865.
(2) N6-(1,2-Dicarboxyethyl)-AMP => AMP. N6-(1,2-Dicarboxyethyl)-AMP <=> Fumarate + AMP (R01083, EC 4.3.2.2). Catalysed by adenylosuccinate lyase: purB (FFI11_002120).
(3) AMP => ADP. ATP + AMP <=> 2 ADP (R00127, EC 2.7.4.3). Catalysed by adenylate kinase: FFI11_008695.
(4) ADP => ATP. ATP + NDP <=> ADP + Nucleoside triphosphate (R00331, EC 2.7.4.6). Catalysed by nucleoside-diphosphate kinase: FFI11_011065.

[Lipoic acid biosynthesis, plants and bacteria, octanoyl-ACP => dihydrolipoyl-E2/H (module M00881, complete in this genome)]
(1) Octanoyl-[acp] => [Lipoyl-carrier protein E2]-N6-octanoyl-L-lysine. Octanoyl-[acp] + Lipoyl-carrier protein E2 <=> [Lipoyl-carrier protein E2]-N6-octanoyl-L-lysine + Acyl-carrier protein (R12427, EC 2.3.1.181). Catalysed by lipoyl(octanoyl) transferase: lipB (FFI11_014935).
(2) [Lipoyl-carrier protein E2]-N6-octanoyl-L-lysine => Enzyme N6-(dihydrolipoyl)lysine. [Lipoyl-carrier protein E2]-N6-octanoyl-L-lysine + [Fe-S] cluster scaffold protein carrying a [4Fe-4S]2+ cluster + 2 S-Adenosyl-L-methionine + 2 Reduced [2Fe-2S] ferredoxin + 8 H+ <=> Enzyme N6-(dihydrolipoyl)lysine + [Fe-S] cluster scaffold protein + 2 Hydrogen sulfide + 4 Fe2+ + 2 L-Methionine + 2 5'-Deoxyadenosine + 2 Oxidized [2Fe-2S] ferredoxin (R12423, EC 2.8.1.8). Catalysed by lipoyl synthase: lipA (FFI11_014945).
(3) From the substrate of step 1: Octanoyl-[acp] => [Glycine cleavage system H]-N6-octanoyl-L-lysine. Octanoyl-[acp] + Glycine cleavage system H <=> [Glycine cleavage system H]-N6-octanoyl-L-lysine + Acyl-carrier protein (R12428, EC 2.3.1.181). Catalysed by lipoyl(octanoyl) transferase: lipB.
(4) [Glycine cleavage system H]-N6-octanoyl-L-lysine => Dihydrolipoylprotein. [Glycine cleavage system H]-N6-octanoyl-L-lysine + [Fe-S] cluster scaffold protein carrying a [4Fe-4S]2+ cluster + 2 S-Adenosyl-L-methionine + 2 Reduced [2Fe-2S] ferredoxin + 8 H+ <=> Dihydrolipoylprotein + [Fe-S] cluster scaffold protein + 2 Hydrogen sulfide + 4 Fe2+ + 2 L-Methionine + 2 5'-Deoxyadenosine + 2 Oxidized [2Fe-2S] ferredoxin (R12424, EC 2.8.1.8). Catalysed by lipoyl synthase: lipA.

[Heme biosynthesis, plants and bacteria, glutamate => heme (module M00121, partly present)]
(1) L-Glutamate => L-Glutamyl-tRNA(Glu). tRNA(Glu) + L-Glutamate + ATP <=> L-Glutamyl-tRNA(Glu) + Diphosphate + AMP (R05578, EC 6.1.1.17). Catalysed by glutamyl-tRNA synthetase: FFI11_009945.
(2) L-Glutamyl-tRNA(Glu) => (S)-4-Amino-5-oxopentanoate. Reaction R04109 (FFI11_002205), as in step 1 of module M00926.
(3) (S)-4-Amino-5-oxopentanoate => 5-Aminolevulinate. Reaction R02272 (hemL), as in step 2 of module M00926.
(4) 5-Aminolevulinate => Porphobilinogen. Reaction R00036 (hemB), as in step 3 of module M00926.
(5) Porphobilinogen => Hydroxymethylbilane. Reaction R00084 (hemC), as in step 4 of module M00926.
(6) Hydroxymethylbilane => Uroporphyrinogen III. Reaction R03165 (FFI11_002225), as in step 5 of module M00926.
(7) Uroporphyrinogen III => Coproporphyrinogen III. Reaction R03197 (hemE), as in step 6 of module M00926.
(8) Coproporphyrinogen III => Protoporphyrinogen IX. Reaction R03220 or R06895. No gene is listed for this step.
(9) Protoporphyrinogen IX => Protoporphyrin. Protoporphyrinogen IX + 3 Oxygen <=> Protoporphyrin + 3 Hydrogen peroxide (R03222, EC 1.3.3.4). Catalysed by protoporphyrinogen/coproporphyrinogen III oxidase: FFI11_002215.
(10) Protoporphyrin => Heme. Protoporphyrin + Fe2+ <=> Heme + 2 H+ (R00310, EC 4.98.1.1). Catalysed by protoporphyrin/coproporphyrin ferrochelatase: FFI11_018335.

[Riboflavin biosynthesis, plants and bacteria, GTP => riboflavin/FMN/FAD (module M00125, partly present)]
(1) GTP => 2,5-Diamino-6-(5-phospho-D-ribosylamino)pyrimidin-4(3H)-one. GTP + 4 H2O <=> Formate + 2,5-Diamino-6-(5-phospho-D-ribosylamino)pyrimidin-4(3H)-one + 2 Orthophosphate (R00425, EC 3.5.4.25). Catalysed by 3,4-dihydroxy 2-butanone 4-phosphate synthase / GTP cyclohydrolase II: ribB (FFI11_013745).
(2) 2,5-Diamino-6-(5-phospho-D-ribosylamino)pyrimidin-4(3H)-one => 5-Amino-6-(5'-phosphoribosylamino)uracil. 2,5-Diamino-6-(5-phospho-D-ribosylamino)pyrimidin-4(3H)-one + H2O <=> 5-Amino-6-(5'-phosphoribosylamino)uracil + Ammonia (R03459, EC 3.5.4.26). Catalysed by diaminohydroxyphosphoribosylaminopyrimidine deaminase / 5-amino-6-(5-phosphoribosylamino)uracil reductase: ribD (FFI11_013755).
(3) 5-Amino-6-(5'-phosphoribosylamino)uracil => 5-Amino-6-(5'-phospho-D-ribitylamino)uracil. 5-Amino-6-(5'-phospho-D-ribitylamino)uracil + NADP+ <=> 5-Amino-6-(5'-phosphoribosylamino)uracil + NADPH + H+ (R03458, EC 1.1.1.193). Catalysed by diaminohydroxyphosphoribosylaminopyrimidine deaminase / 5-amino-6-(5-phosphoribosylamino)uracil reductase: ribD.
(4) 5-Amino-6-(5'-phospho-D-ribitylamino)uracil => 5-Amino-6-(1-D-ribitylamino)uracil. Reaction R07280. No gene is listed for this step.
(5) New starting compound: D-Ribulose 5-phosphate => L-3,4-Dihydroxybutan-2-one 4-phosphate. D-Ribulose 5-phosphate <=> L-3,4-Dihydroxybutan-2-one 4-phosphate + Formate (R07281, EC 4.1.99.12). Catalysed by 3,4-dihydroxy 2-butanone 4-phosphate synthase / GTP cyclohydrolase II: ribB.
(6) 5-Amino-6-(1-D-ribitylamino)uracil + L-3,4-Dihydroxybutan-2-one 4-phosphate => 6,7-Dimethyl-8-(D-ribityl)lumazine. 5-Amino-6-(1-D-ribitylamino)uracil + L-3,4-Dihydroxybutan-2-one 4-phosphate <=> 6,7-Dimethyl-8-(D-ribityl)lumazine + 2 H2O + Orthophosphate (R04457, EC 2.5.1.78). Catalysed by 6,7-dimethyl-8-ribityllumazine synthase: FFI11_013740.
(7) 6,7-Dimethyl-8-(D-ribityl)lumazine => Riboflavin. 2 6,7-Dimethyl-8-(D-ribityl)lumazine <=> Riboflavin + 5-Amino-6-(1-D-ribitylamino)uracil (R00066, EC 2.5.1.9). Catalysed by riboflavin synthase: FFI11_013750.
(8) Riboflavin => FMN. ATP + Riboflavin <=> ADP + FMN (R00549, EC 2.7.1.26). Catalysed by riboflavin kinase / FMN adenylyltransferase: FFI11_011290.
(9) FMN => FAD. ATP + FMN <=> Diphosphate + FAD (R00161, EC 2.7.7.2). Catalysed by riboflavin kinase / FMN adenylyltransferase: FFI11_011290.

[Tetrahydrofolate biosynthesis, GTP => THF (module M00126, partly present)]
(1) GTP => Formamidopyrimidine nucleoside triphosphate. GTP + H2O <=> Formamidopyrimidine nucleoside triphosphate (R00428, EC 3.5.4.16). Catalysed by GTP cyclohydrolase IA: folE (FFI11_000525).
(2) Formamidopyrimidine nucleoside triphosphate => 2,5-Diaminopyrimidine nucleoside triphosphate. Formamidopyrimidine nucleoside triphosphate + H2O <=> 2,5-Diaminopyrimidine nucleoside triphosphate + Formate (R05046, EC 3.5.4.16). Catalysed by GTP cyclohydrolase IA: folE.
(3) 2,5-Diaminopyrimidine nucleoside triphosphate <=> 2,5-Diamino-6-(5'-triphosphoryl-3',4'-trihydroxy-2'-oxopentyl)-amino-4-oxopyrimidine (R05048, EC 3.5.4.16). Catalysed by GTP cyclohydrolase IA: folE.
(4) 2,5-Diamino-6-(5'-triphosphoryl-3',4'-trihydroxy-2'-oxopentyl)-amino-4-oxopyrimidine => 7,8-Dihydroneopterin 3'-triphosphate. 7,8-Dihydroneopterin 3'-triphosphate + H2O <=> 2,5-Diamino-6-(5'-triphosphoryl-3',4'-trihydroxy-2'-oxopentyl)-amino-4-oxopyrimidine (R04639, EC 3.5.4.16). Catalysed by GTP cyclohydrolase IA: folE.
(5) 7,8-Dihydroneopterin 3'-triphosphate => Dihydroneopterin phosphate. Reaction R04638. No gene is listed for this step.
(6) Dihydroneopterin phosphate => 7,8-Dihydroneopterin. Reaction R04621. No gene is listed for this step.
  Alternative to steps 5-6: 7,8-Dihydroneopterin 3'-triphosphate => 7,8-Dihydroneopterin. 7,8-Dihydroneopterin 3'-triphosphate + 3 H2O <=> 7,8-Dihydroneopterin + 3 Orthophosphate (R04620, EC 3.1.3.1). Catalysed by alkaline phosphatase: FFI11_018410.
(7) 7,8-Dihydroneopterin => 6-(Hydroxymethyl)-7,8-dihydropterin. 7,8-Dihydroneopterin <=> Glycolaldehyde + 6-(Hydroxymethyl)-7,8-dihydropterin (R03504, EC 4.1.2.25). Catalysed by dihydroneopterin aldolase / 2-amino-4-hydroxy-6-hydroxymethyldihydropteridine diphosphokinase: folK (FFI11_000510).
(8) 6-(Hydroxymethyl)-7,8-dihydropterin => 6-Hydroxymethyl-7,8-dihydropterin diphosphate. ATP + 6-(Hydroxymethyl)-7,8-dihydropterin <=> AMP + 6-Hydroxymethyl-7,8-dihydropterin diphosphate (R03503, EC 2.7.6.3). Catalysed by dihydroneopterin aldolase / 2-amino-4-hydroxy-6-hydroxymethyldihydropteridine diphosphokinase: folK.
(9) From the product of step 7: 6-(Hydroxymethyl)-7,8-dihydropterin => Dihydropteroate. 6-(Hydroxymethyl)-7,8-dihydropterin + 4-Aminobenzoate <=> Dihydropteroate + H2O (R03066, EC 2.5.1.15). Catalysed by dihydropteroate synthase: folP (FFI11_000520).
(10) From the product of step 8: 6-Hydroxymethyl-7,8-dihydropterin diphosphate => Dihydropteroate. 6-Hydroxymethyl-7,8-dihydropterin diphosphate + 4-Aminobenzoate <=> Diphosphate + Dihydropteroate (R03067, EC 2.5.1.15). Catalysed by dihydropteroate synthase: folP.
(11) Dihydropteroate => Dihydrofolate. ATP + Dihydropteroate + L-Glutamate <=> ADP + Orthophosphate + Dihydrofolate (R02237, EC 6.3.2.12, 6.3.2.17). Catalysed by dihydrofolate synthase / folylpolyglutamate synthase: FFI11_011030.
(12) Dihydrofolate <=> Tetrahydrofolate. Tetrahydrofolate + NAD+ <=> Dihydrofolate + NADH + H+ (R00936, EC 1.5.1.3). Catalysed by dihydrofolate reductase: FFI11_019205. Alternatively: Tetrahydrofolate + NADP+ <=> Dihydrofolate + NADPH + H+ (R00939, EC 1.5.1.3). Catalysed by dihydrofolate reductase: FFI11_019205.

[Menaquinone biosynthesis, chorismate (+ polyprenyl-PP) => menaquinol (module M00116, partly present)]
(1) Chorismate <=> Isochorismate (R01717, EC 5.4.4.2). Catalysed by menaquinone-specific isochorismate synthase: FFI11_008170.
(2) Isochorismate => 2-Succinyl-5-enolpyruvyl-6-hydroxy-3-cyclohexene-1-carboxylate. Isochorismate + 2-Oxoglutarate <=> 2-Succinyl-5-enolpyruvyl-6-hydroxy-3-cyclohexene-1-carboxylate + CO2 (R08165, EC 2.2.1.9). Catalysed by 2-succinyl-5-enolpyruvyl-6-hydroxy-3-cyclohexene-1-carboxylate synthase: menD (FFI11_008155).
(3) 2-Succinyl-5-enolpyruvyl-6-hydroxy-3-cyclohexene-1-carboxylate => (1R,6R)-6-Hydroxy-2-succinylcyclohexa-2,4-diene-1-carboxylate. Reaction R08166. No gene is listed for this step.
(4) (1R,6R)-6-Hydroxy-2-succinylcyclohexa-2,4-diene-1-carboxylate => 2-Succinylbenzoate. 2-Succinylbenzoate + H2O <=> (1R,6R)-6-Hydroxy-2-succinylcyclohexa-2,4-diene-1-carboxylate (R04031, EC 4.2.1.113). Catalysed by o-succinylbenzoate synthase: FFI11_008150.
(5) 2-Succinylbenzoate => 2-Succinylbenzoyl-CoA. ATP + 2-Succinylbenzoate + CoA <=> AMP + Diphosphate + 2-Succinylbenzoyl-CoA (R04030, EC 6.2.1.26). Catalysed by o-succinylbenzoate---CoA ligase: FFI11_008125.
(6) 2-Succinylbenzoyl-CoA => 1,4-Dihydroxy-2-naphthoyl-CoA. 2-Succinylbenzoyl-CoA <=> 1,4-Dihydroxy-2-naphthoyl-CoA + H2O (R07263, EC 4.1.3.36). Catalysed by naphthoate synthase: FFI11_008140.
(7) 1,4-Dihydroxy-2-naphthoyl-CoA => 1,4-Dihydroxy-2-naphthoate. Reaction R07262. No gene is listed for this step.
(8) 1,4-Dihydroxy-2-naphthoate + all-trans-Polyprenyl diphosphate => Demethylmenaquinol. all-trans-Polyprenyl diphosphate + 1,4-Dihydroxy-2-naphthoate <=> Demethylmenaquinol + Diphosphate + CO2 (R10757, EC 2.5.1.74). Catalysed by 1,4-dihydroxy-2-naphthoate polyprenyltransferase: FFI11_008120.
(9) Demethylmenaquinol => Menaquinol. Demethylmenaquinol + S-Adenosyl-L-methionine <=> Menaquinol + S-Adenosyl-L-homocysteine (R09736, EC 2.1.1.163). Catalysed by demethylmenaquinone methyltransferase / 2-methoxy-6-polyprenyl-1,4-benzoquinol methylase: FFI11_008175.

[De novo pyrimidine biosynthesis, glutamine (+ PRPP) => UMP (module M00051, partly present)]
(1) L-Glutamine => Carbamoyl phosphate. 2 ATP + L-Glutamine + HCO3- + H2O <=> 2 ADP + Orthophosphate + L-Glutamate + Carbamoyl phosphate (R00575, EC 6.3.5.5). Catalysed by carbamoyl-phosphate synthase large subunit: carB (FFI11_013820); carbamoyl-phosphate synthase small subunit: carA (FFI11_013825).
(2) Carbamoyl phosphate => N-Carbamoyl-L-aspartate. Carbamoyl phosphate + L-Aspartate <=> Orthophosphate + N-Carbamoyl-L-aspartate (R01397, EC 2.1.3.2). Catalysed by aspartate carbamoyltransferase catalytic subunit: FFI11_013840.
(3) N-Carbamoyl-L-aspartate => (S)-Dihydroorotate. (S)-Dihydroorotate + H2O <=> N-Carbamoyl-L-aspartate (R01993, EC 3.5.2.3). Catalysed by dihydroorotase: FFI11_013835.
(4) (S)-Dihydroorotate => Orotate. (S)-Dihydroorotate + Quinone <=> Orotate + Hydroquinone (R01868, EC 1.3.5.2). Catalysed by dihydroorotate dehydrogenase: FFI11_014870.
(5) Orotate + 5-Phospho-alpha-D-ribose 1-diphosphate => Orotidine 5'-phosphate. Orotidine 5'-phosphate + Diphosphate <=> Orotate + 5-Phospho-alpha-D-ribose 1-diphosphate (R01870, EC 2.4.2.10). Catalysed by orotate phosphoribosyltransferase: FFI11_005775.
(6) Orotidine 5'-phosphate => UMP. Orotidine 5'-phosphate <=> UMP + CO2 (R00965, EC 4.1.1.23). Catalysed by orotidine-5'-phosphate decarboxylase: pyrF (FFI11_013815).

[Thiamine biosynthesis, prokaryotes, AIR (+ DXP/glycine) => TMP/TPP (module M00895, partly present)]
(1) Sulfur-carrier protein => Adenylyl-[sulfur-carrier protein]. Reaction R07459. No gene is listed for this step.
(2) Adenylyl-[sulfur-carrier protein] => Thiocarboxy-[sulfur-carrier protein]. Reaction R07461. No gene is listed for this step.
(3) New starting compound: Glycine => Iminoglycine. Glycine + Oxygen <=> Iminoglycine + Hydrogen peroxide (R07463, EC 1.4.3.19). Catalysed by glycine oxidase: thiO (FFI11_008995).
(4) 1-Deoxy-D-xylulose 5-phosphate + Iminoglycine + Thiocarboxy-[sulfur-carrier protein] => 2-[(2R,5Z)-2-Carboxy-4-methylthiazol-5(2H)-ylidene]ethyl phosphate. 1-Deoxy-D-xylulose 5-phosphate + Iminoglycine + Thiocarboxy-[sulfur-carrier protein] <=> 2-[(2R,5Z)-2-Carboxy-4-methylthiazol-5(2H)-ylidene]ethyl phosphate + Sulfur-carrier protein + 2 H2O (R10247, EC 2.8.1.10). Catalysed by thiazole synthase: FFI11_008985.
(5) 2-[(2R,5Z)-2-Carboxy-4-methylthiazol-5(2H)-ylidene]ethyl phosphate => 2-(2-Carboxy-4-methylthiazol-5-yl)ethyl phosphate. Reaction R09977. No gene is listed for this step.
(6) New starting compound: Aminoimidazole ribotide => 4-Amino-2-methyl-5-(phosphooxymethyl)pyrimidine. Aminoimidazole ribotide + S-Adenosyl-L-methionine <=> 4-Amino-2-methyl-5-(phosphooxymethyl)pyrimidine + 5'-Deoxyadenosine + L-Methionine + Formate + CO (R03472, EC 4.1.99.17). Catalysed by phosphomethylpyrimidine synthase: thiC (FFI11_005705).
(7) 4-Amino-2-methyl-5-(phosphooxymethyl)pyrimidine => 4-Amino-5-hydroxymethyl-2-methylpyrimidine diphosphate. ATP + 4-Amino-2-methyl-5-(phosphooxymethyl)pyrimidine <=> ADP + 4-Amino-5-hydroxymethyl-2-methylpyrimidine diphosphate (R04509, EC 2.7.4.7). Catalysed by hydroxymethylpyrimidine/phosphomethylpyrimidine kinase: thiD (FFI11_011925).
(8) 4-Amino-5-hydroxymethyl-2-methylpyrimidine diphosphate + 2-(2-Carboxy-4-methylthiazol-5-yl)ethyl phosphate => Thiamin monophosphate. 4-Amino-5-hydroxymethyl-2-methylpyrimidine diphosphate + 2-(2-Carboxy-4-methylthiazol-5-yl)ethyl phosphate <=> Thiamin monophosphate + Diphosphate + CO2 (R10712, EC 2.5.1.3). Catalysed by thiamine-phosphate pyrophosphorylase: FFI11_009000.
(9) Thiamin monophosphate => Thiamin diphosphate. ATP + Thiamin monophosphate <=> ADP + Thiamin diphosphate (R00617, EC 2.7.4.16). Catalysed by thiamine-monophosphate kinase: FFI11_010140.

[NAD biosynthesis, tryptophan => quinolinate => NAD (module M00912, partly present)]
(1) L-Tryptophan => L-Formylkynurenine. L-Tryptophan + Oxygen <=> L-Formylkynurenine (R00678, EC 1.13.11.11). Catalysed by tryptophan 2,3-dioxygenase: FFI11_013385.
(2) L-Formylkynurenine => L-Kynurenine. Reaction R01959. No gene is listed for this step.
(3) L-Kynurenine => 3-Hydroxy-L-kynurenine. Reaction R01960. No gene is listed for this step.
(4) 3-Hydroxy-L-kynurenine => 3-Hydroxyanthranilate. 3-Hydroxy-L-kynurenine + H2O <=> 3-Hydroxyanthranilate + L-Alanine (R02668, EC 3.7.1.3). Catalysed by kynureninase: FFI11_013370.
(5) 3-Hydroxyanthranilate => 2-Amino-3-carboxymuconate semialdehyde. Reaction R02665. No gene is listed for this step.
(6) 2-Amino-3-carboxymuconate semialdehyde => Quinolinate. Quinolinate + H2O <=> 2-Amino-3-carboxymuconate semialdehyde (R04293). Non-enzymatic.
(7) Quinolinate => Nicotinate D-ribonucleotide. Reaction R03348 (nadC), as in step 3 of module M00115.
(8) Nicotinate D-ribonucleotide => Deamino-NAD+. Reaction R03005 (FFI11_016080), as in step 4 of module M00115.
(9) Deamino-NAD+ => NAD+. Reaction R00257 (FFI11_015240), as in step 5 of module M00115.

[F420 biosynthesis, archaea (module M00378, partly present)]
(1) 5-Amino-6-(1-D-ribitylamino)uracil => 5-Amino-5-(4-hydroxybenzyl)-6-(D-ribitylimino)-5,6-dihydrouracil. Reaction R12161. No gene is listed for this step.
(2) 5-Amino-5-(4-hydroxybenzyl)-6-(D-ribitylimino)-5,6-dihydrouracil => 7,8-Didemethyl-8-hydroxy-5-deazariboflavin. Reaction R12162. No gene is listed for this step.
(3) New starting compound: (2S)-2-Phospholactate => (2S)-Lactyl-2-diphospho-5'-guanosine. (2S)-2-Phospholactate + GTP <=> (2S)-Lactyl-2-diphospho-5'-guanosine + Diphosphate (R09397, EC 2.7.7.68). Catalysed by 2-phospho-L-lactate/phosphoenolpyruvate guanylyltransferase: cofC (FFI11_000585).
(4) (2S)-Lactyl-2-diphospho-5'-guanosine + 7,8-Didemethyl-8-hydroxy-5-deazariboflavin => Coenzyme F420-0. 7,8-Didemethyl-8-hydroxy-5-deazariboflavin + (2S)-Lactyl-2-diphospho-5'-guanosine <=> Coenzyme F420-0 + GMP (R09398, EC 2.7.8.28). Catalysed by LPPG:FO 2-phospho-L-lactate transferase: FFI11_000580.
(5) Coenzyme F420-0 => Coenzyme F420-1. Coenzyme F420-0 + GTP + L-Glutamate <=> Coenzyme F420-1 + GDP + Orthophosphate (R09399, EC 6.3.2.31). Catalysed by coenzyme F420-0:L-glutamate ligase / coenzyme F420-1:gamma-L-glutamate ligase: cofE (FFI11_010905).
(6) Coenzyme F420-1 => Coenzyme F420. Coenzyme F420-1 + GTP + L-Glutamate <=> Coenzyme F420 + GDP + Orthophosphate (R09400, EC 6.3.2.34). Catalysed by coenzyme F420-0:L-glutamate ligase / coenzyme F420-1:gamma-L-glutamate ligase: cofE.

[Molybdenum cofactor biosynthesis, GTP => molybdenum cofactor (module M00880, partly present)]
(1) GTP => (8S)-3',8-Cyclo-7,8-dihydroguanosine 5'-triphosphate. GTP + S-Adenosyl-L-methionine + Reduced acceptor <=> (8S)-3',8-Cyclo-7,8-dihydroguanosine 5'-triphosphate + 5'-Deoxyadenosine + L-Methionine + Acceptor (R09394, EC 4.1.99.22). Catalysed by GTP 3',8-cyclase: moaA (FFI11_009705), moaA (FFI11_012335).
(2) (8S)-3',8-Cyclo-7,8-dihydroguanosine 5'-triphosphate => Precursor Z. (8S)-3',8-Cyclo-7,8-dihydroguanosine 5'-triphosphate + H2O <=> Precursor Z + Diphosphate (R11372, EC 4.6.1.17). Catalysed by cyclic pyranopterin monophosphate synthase: moaC (FFI11_001690).
(3) Precursor Z => Molybdopterin. Precursor Z + 2 Thiocarboxy-[sulfur-carrier protein] <=> Molybdopterin + 2 Sulfur-carrier protein (R09395, EC 2.8.1.12). Catalysed by molybdopterin synthase catalytic subunit: FFI11_009695, FFI11_012330.
(4) Molybdopterin => Adenylated molybdopterin. Reaction R09726. No gene is listed for this step.
(5) Adenylated molybdopterin => Molybdoenzyme molybdenum cofactor. Adenylated molybdopterin + Molybdate <=> Molybdoenzyme molybdenum cofactor + AMP + H2O (R09735, EC 2.10.1.1). Catalysed by molybdopterin molybdotransferase: FFI11_001685, FFI11_009690.

[C1-unit interconversion, prokaryotes (module M00140, partly present)]
(1) Tetrahydrofolate => 5,10-Methylenetetrahydrofolate. 5,10-Methylenetetrahydrofolate + Glycine + H2O <=> Tetrahydrofolate + L-Serine (R00945, EC 2.1.2.1). Catalysed by glycine hydroxymethyltransferase: FFI11_009280.
(2) 5,10-Methylenetetrahydrofolate <=> 5,10-Methenyltetrahydrofolate. 5,10-Methylenetetrahydrofolate + NADP+ <=> 5,10-Methenyltetrahydrofolate + NADPH (R01220, EC 1.5.1.5). Catalysed by methylenetetrahydrofolate dehydrogenase (NADP+) / methenyltetrahydrofolate cyclohydrolase: FFI11_009285.
(3) 5,10-Methenyltetrahydrofolate <=> 10-Formyltetrahydrofolate. 5,10-Methenyltetrahydrofolate + H2O <=> 10-Formyltetrahydrofolate + H+ (R01655, EC 3.5.4.9). Catalysed by methylenetetrahydrofolate dehydrogenase (NADP+) / methenyltetrahydrofolate cyclohydrolase: FFI11_009285.
(4) 10-Formyltetrahydrofolate => Tetrahydrofolate. Reaction R00943. No gene is listed for this step.

[Further reactions]
  Malonyl-[acp] methyl ester => 3-Ketoglutaryl-[acp] methyl ester. Malonyl-[acp] methyl ester + Malonyl-[acyl-carrier protein] <=> 3-Ketoglutaryl-[acp] methyl ester + CO2 + Acyl-carrier protein (R10115, EC 2.3.1.179). Catalysed by 3-oxoacyl-[acyl-carrier-protein] synthase II: FFI11_013395, FFI11_015440.
  3-Ketoglutaryl-[acp] methyl ester => 3-Hydroxyglutaryl-[acp] methyl ester. 3-Ketoglutaryl-[acp] methyl ester + NADPH + H+ <=> 3-Hydroxyglutaryl-[acp] methyl ester + NADP+ (R10116, EC 1.1.1.100). Catalysed by 3-oxoacyl-[acyl-carrier protein] reductase: FFI11_005990, FFI11_007590, FFI11_007640.
  Glutaryl-[acp] methyl ester => 3-Ketopimeloyl-[acp] methyl ester. Glutaryl-[acp] methyl ester + Malonyl-[acyl-carrier protein] <=> 3-Ketopimeloyl-[acp] methyl ester + CO2 + Acyl-carrier protein (R10119, EC 2.3.1.179). Catalysed by 3-oxoacyl-[acyl-carrier-protein] synthase II: FFI11_013395, FFI11_015440.
  3-Ketopimeloyl-[acp] methyl ester => 3-Hydroxypimeloyl-[acp] methyl ester. 3-Ketopimeloyl-[acp] methyl ester + NADPH + H+ <=> 3-Hydroxypimeloyl-[acp] methyl ester + NADP+ (R10120, EC 1.1.1.100). Catalysed by 3-oxoacyl-[acyl-carrier protein] reductase: FFI11_005990, FFI11_007590, FFI11_007640.
  2-Methoxy-6-all-trans-polyprenyl-1,4-benzoquinol => 5-Methoxy-2-methyl-3-(all-trans-polyprenyl)benzene-1,4-diol. S-Adenosyl-L-methionine + 2-Methoxy-6-all-trans-polyprenyl-1,4-benzoquinol <=> S-Adenosyl-L-homocysteine + 5-Methoxy-2-methyl-3-(all-trans-polyprenyl)benzene-1,4-diol (R09737, EC 2.1.1.201). Catalysed by demethylmenaquinone methyltransferase / 2-methoxy-6-polyprenyl-1,4-benzoquinol methylase: FFI11_008175.
  N1-(5-Phospho-alpha-D-ribosyl)-5,6-dimethylbenzimidazole => alpha-Ribazole. N1-(5-Phospho-alpha-D-ribosyl)-5,6-dimethylbenzimidazole + H2O <=> alpha-Ribazole + Orthophosphate (R04594, EC 3.1.3.73). Catalysed by ribonuclease H / adenosylcobalamin/alpha-ribazole phosphatase: FFI11_015315.
  D-Fructose 6-phosphate => D-Mannose 6-phosphate. D-Mannose 6-phosphate <=> D-Fructose 6-phosphate (R00772, EC 5.3.1.8). Catalysed by mannose-6-phosphate isomerase: manA (FFI11_000020).
  D-Glucose 1-phosphate => UDP-glucose. UTP + D-Glucose 1-phosphate <=> Diphosphate + UDP-glucose (R00289, EC 2.7.7.9). Catalysed by UTP--glucose-1-phosphate uridylyltransferase: FFI11_013495.
  2-Oxo-3-hydroxy-4-phosphobutanoate <=> O-Phospho-4-hydroxy-L-threonine. O-Phospho-4-hydroxy-L-threonine + 2-Oxoglutarate <=> 2-Oxo-3-hydroxy-4-phosphobutanoate + L-Glutamate (R05085, EC 2.6.1.52). Catalysed by phosphoserine aminotransferase: FFI11_019275.
  Pyridoxine phosphate => Pyridoxal phosphate. Pyridoxine phosphate + Oxygen <=> Hydrogen peroxide + Pyridoxal phosphate (R00278, EC 1.4.3.5). Catalysed by pyridoxamine 5'-phosphate oxidase: pdxH (FFI11_015980).
  Thiamin monophosphate => Thiamine. Thiamin monophosphate + H2O <=> Thiamine + Orthophosphate (R02135, EC 3.1.3.1). Catalysed by alkaline phosphatase: FFI11_018410.
  Dethiobiotin => Biotin. Dethiobiotin + Sulfur donor + 2 S-Adenosyl-L-methionine + 2 e- + 2 H+ <=> Biotin + 2 L-Methionine + 2 5'-Deoxyadenosine (R01078, EC 2.8.1.6). Catalysed by biotin synthase: bioB (FFI11_015970).
  (2R)-O-Phospho-3-sulfolactate => (2R)-3-Sulfolactate. (2R)-O-Phospho-3-sulfolactate + H2O <=> (2R)-3-Sulfolactate + Orthophosphate (R05789, EC 3.1.3.71). Catalysed by 2-phosphosulfolactate phosphatase: FFI11_014860.
  D-Ribose 5-phosphate + D-Glyceraldehyde 3-phosphate + L-Glutamine => Pyridoxal phosphate. D-Ribose 5-phosphate + D-Glyceraldehyde 3-phosphate + L-Glutamine <=> Pyridoxal phosphate + L-Glutamate + 3 H2O + Orthophosphate (R10089, EC 4.3.3.6). Catalysed by pyridoxal 5'-phosphate synthase pdxS subunit: pdxS (FFI11_014065); pyridoxal 5'-phosphate synthase pdxT subunit: pdxT (FFI11_014055).
  Chorismate => 4-Amino-4-deoxychorismate. Chorismate + L-Glutamine <=> 4-Amino-4-deoxychorismate + L-Glutamate (R01716, EC 2.6.1.85). Catalysed by para-aminobenzoate synthetase component II: FFI11_003835; para-aminobenzoate synthetase component I: FFI11_014240.
  Phylloquinone => Phylloquinol. Phylloquinone + NADH + H+ <=> Phylloquinol + NAD+ (R03816, EC 1.6.5.2). Catalysed by NAD(P)H dehydrogenase (quinone): FFI11_003915, FFI11_009715.
  Heme => Heme O. Heme + H2O + trans,trans-Farnesyl diphosphate <=> Heme O + Diphosphate (R07411, EC 2.5.1.141). Catalysed by heme o synthase: FFI11_013110.
  Heme O => Heme A. Heme O + H2O + 2 Acceptor <=> Heme A + 2 Reduced acceptor (R07412, EC 1.17.99.9). Catalysed by heme a synthase: FFI11_012125.
  GTP => 7,8-Dihydroneopterin 3'-triphosphate. GTP + H2O <=> 7,8-Dihydroneopterin 3'-triphosphate + Formate (R00424, EC 3.5.4.16). Catalysed by GTP cyclohydrolase IA: folE.
  4-Methyl-5-(2-phosphooxyethyl)thiazole + 4-Amino-5-hydroxymethyl-2-methylpyrimidine diphosphate => Thiamin monophosphate. 4-Amino-5-hydroxymethyl-2-methylpyrimidine diphosphate + 4-Methyl-5-(2-phosphooxyethyl)thiazole <=> Diphosphate + Thiamin monophosphate (R03223, EC 2.5.1.3). Catalysed by thiamine-phosphate pyrophosphorylase: FFI11_009000.
  Menaquinone => Menaquinol. Menaquinone + H+ + NADH <=> Menaquinol + NAD+ (R02964, EC 1.6.5.2). Catalysed by NAD(P)H dehydrogenase (quinone): FFI11_003915, FFI11_009715.
  NAD+ => NADP+. ATP + NAD+ <=> ADP + NADP+ (R00104, EC 2.7.1.23). Catalysed by NAD+ kinase: FFI11_012055.
  Dihydrofolate <=> Folate. Dihydrofolate + NAD+ <=> Folate + NADH + H+ (R02235, EC 1.5.1.3). Catalysed by dihydrofolate reductase: FFI11_019205.
  Folate => Tetrahydrofolate. Tetrahydrofolate + 2 NAD+ <=> Folate + 2 NADH + 2 H+ (R00937, EC 1.5.1.3). Catalysed by dihydrofolate reductase: FFI11_019205.
  Tetrahydrofolate <=> THF-L-glutamate. ATP + Tetrahydrofolate + L-Glutamate <=> ADP + Orthophosphate + THF-L-glutamate (R00942, EC 6.3.2.17). Catalysed by dihydrofolate synthase / folylpolyglutamate synthase: FFI11_011030.
  Folate => Tetrahydrofolate. Tetrahydrofolate + 2 NADP+ <=> Folate + 2 NADPH + 2 H+ (R00940, EC 1.5.1.3). Catalysed by dihydrofolate reductase: FFI11_019205.
  Dihydrofolate <=> Folate. Dihydrofolate + NADP+ <=> Folate + NADPH + H+ (R02236, EC 1.5.1.3). Catalysed by dihydrofolate reductase: FFI11_019205.
  4-Amino-5-hydroxymethyl-2-methylpyrimidine => 4-Amino-2-methyl-5-(phosphooxymethyl)pyrimidine. ATP + 4-Amino-5-hydroxymethyl-2-methylpyrimidine <=> ADP + 4-Amino-2-methyl-5-(phosphooxymethyl)pyrimidine (R03471, EC 2.7.1.49). Catalysed by hydroxymethylpyrimidine/phosphomethylpyrimidine kinase: thiD.
  Enzyme N6-(dihydrolipoyl)lysine <=> Enzyme N6-(lipoyl)lysine. Enzyme N6-(dihydrolipoyl)lysine + NAD+ <=> Enzyme N6-(lipoyl)lysine + NADH + H+ (R07618, EC 1.8.1.4). Catalysed by dihydrolipoyl dehydrogenase: lpdA (FFI11_010025), lpdA (FFI11_014895).
  Pyridoxal <=> Pyridoxal phosphate. ATP + Pyridoxal <=> ADP + Pyridoxal phosphate (R00174, EC 2.7.1.35). Catalysed by pyridoxine kinase: thiD (FFI11_003005).
  L-Methionine => S-Adenosyl-L-methionine. Orthophosphate + Diphosphate + S-Adenosyl-L-methionine <=> ATP + L-Methionine + H2O (R00177, EC 2.5.1.6). Catalysed by S-adenosylmethionine synthetase: FFI11_013785.
  Nicotinamide => Nicotinate. Nicotinamide + H2O <=> Nicotinate + Ammonia (R01268, EC 3.5.1.19). Catalysed by nicotinamidase/pyrazinamidase: FFI11_019050.
  Nicotinate => Nicotinate D-ribonucleotide. Nicotinate D-ribonucleotide + Diphosphate + ADP + Orthophosphate <=> Nicotinate + 5-Phospho-alpha-D-ribose 1-diphosphate + ATP + H2O + H+ (R01724, EC 6.3.4.21). Catalysed by nicotinate phosphoribosyltransferase: FFI11_016230.
  Pyridoxine <=> Pyridoxine phosphate. ATP + Pyridoxine <=> ADP + Pyridoxine phosphate (R01909, EC 2.7.1.35). Catalysed by pyridoxine kinase: thiD.
  L-Cysteine => [Enzyme]-S-sulfanylcysteine. [Enzyme]-cysteine + L-Cysteine <=> [Enzyme]-S-sulfanylcysteine + L-Alanine (R07460, EC 2.8.1.7). Catalysed by cysteine desulfurase: FFI11_014765, FFI11_017410.
  Octanoic acid => [Lipoyl-carrier protein E2]-N6-octanoyl-L-lysine. ATP + Octanoic acid + Lipoyl-carrier protein E2 <=> [Lipoyl-carrier protein E2]-N6-octanoyl-L-lysine + AMP + Diphosphate (R12429, EC 6.3.1.20). Catalysed by lipoate---protein ligase: FFI11_017055.
  7,8-Dihydrobiopterin => Tetrahydrobiopterin. Tetrahydrobiopterin + NADP+ <=> 7,8-Dihydrobiopterin + NADPH + H+ (R11765, EC 1.5.1.3). Catalysed by dihydrofolate reductase: FFI11_019205.
  THF-polyglutamate <=> THF-polyglutamate. ATP + THF-polyglutamate(n) + L-Glutamate <=> ADP + Orthophosphate + THF-polyglutamate(n+1) (R04241, EC 6.3.2.17). Catalysed by dihydrofolate synthase / folylpolyglutamate synthase: FFI11_011030.

[Modules complete in this genome]
  Adenine ribonucleotide biosynthesis, IMP => ADP,ATP (M00049)
  Pyrimidine ribonucleotide biosynthesis, UMP => UDP/UTP,CDP/CTP (M00052)
  NAD biosynthesis, aspartate => quinolinate => NAD (M00115)
  Pantothenate biosynthesis, valine/L-aspartate => pantothenate (M00119)
  Coenzyme A biosynthesis, pantothenate => CoA (M00120)
  Siroheme biosynthesis, glutamyl-tRNA => siroheme (M00846)
  Lipoic acid biosynthesis, plants and bacteria, octanoyl-ACP => dihydrolipoyl-E2/H (M00881)
  Heme biosynthesis, bacteria, glutamyl-tRNA => coproporphyrin III => heme (M00926)
  Pyridoxal phosphate biosynthesis, R5P + glyceraldehyde-3P + glutamine => pyridoxal-P (M00916)
